KBase model GCF_000010605.1: Pantothenate and CoA biosynthesis
Organism: Streptomyces griseus subsp. griseus NBRC 13350
11 reactions and 10 genes.
The model file names no subsystems; reactions are grouped by the subsystem or pathway that their identifiers have in BiGG, VMH, KEGG or MetaCyc, so a group may be only a fragment of its pathway.

1. CoA:apo-[acyl-carrier-protein] pantetheinephosphotransferase (rxn06023_c0), EC 2.7.8.-, 2.7.8.7
   CoA + apo-ACP <-> Adenosine 3-5-bisphosphate + ACP  (cytosol)
   Genes: SGR_RS13775

2. ATP:pantothenate 4'-phosphotransferase (rxn12510_c0), EC 2.7.1.33
   ATP + PAN <-> ADP + H+ + 4-phosphopantothenate  (cytosol)
   Genes: SGR_RS20410 or SGR_RS13815

3. (R)-4'-Phosphopantothenate:L-cysteine ligase (rxn09177_c0), EC 6.3.2.5
   CTP + L-Cysteine + 4-phosphopantothenate -> PPi + CMP + 2 H+ + (R)-4'-Phosphopantothenoyl-L-cysteine  (cytosol)
   Genes: SGR_RS30255

4. N-[(R)-4'-Phosphopantothenoyl]-L-cysteine carboxy-lyase (rxn02341_c0), EC 4.1.1.36
   H+ + (R)-4'-Phosphopantothenoyl-L-cysteine -> CO2 + Phosphopantetheine  (cytosol)
   Genes: SGR_RS30255

5. ATP:pantetheine-4'-phosphate adenylyltransferase (rxn02175_c0), EC 2.7.7.3
   ATP + Phosphopantetheine <-> PPi + Dephospho-CoA  (cytosol)
   Genes: SGR_RS09380

6. ATP:dephospho-CoA 3'-phosphotransferase (rxn00100_c0), EC 2.7.1.24
   ATP + Dephospho-CoA -> ADP + CoA + H+  (cytosol)
   Genes: SGR_RS27615

7. (R)-4'-Phosphopantothenate:L-cysteine ligase (rxn12512_c0), EC 6.3.2.5, 6.3.2.51
   ATP + L-Cysteine + 4-phosphopantothenate -> PPi + AMP + 2 H+ + (R)-4'-Phosphopantothenoyl-L-cysteine  (cytosol)
   Genes: SGR_RS30255

8. (R)-Pantoate:NADP+ 2-oxidoreductase (rxn01790_c0), EC 1.1.1.169
   NADP + Pantoate <-> NADPH + H+ + 2-Dehydropantoate  (cytosol)
   Genes: SGR_RS09825

9. 5,10-Methylenetetrahydrofolate:3-methyl-2-oxobutanoate hydroxymethyltransferase (rxn00912_c0), EC 2.1.2.11
   H2O + 3-Methyl-2-oxobutanoate + 5-10-Methylenetetrahydrofolate <-> Tetrahydrofolate + 2-Dehydropantoate  (cytosol)
   Genes: SGR_RS26200

10. 2,3-Dihydroxy-3-methylbutanoate:NADP+ oxidoreductase (isomerizing) (rxn02186_c0), EC 1.1.1.86
   NADPH + H+ + ALCTT <-> NADP + 2,3-Dihydroxy-isovalerate  (cytosol)
   Genes: SGR_RS09825

11. 2,3-Dihydroxy-3-methylbutanoate hydro-lyase (rxn00898_c0), EC 4.2.1.9
   2,3-Dihydroxy-isovalerate -> H2O + 3-Methyl-2-oxobutanoate  (cytosol)
   Genes: SGR_RS00940 and SGR_RS20530